Pterin biosynthesis in Shewanella woodyi ATCC 51908
Subsystem of Shewanella_woodyi_ATCC_51908_SEED_model (yw595/SEED), a genome-scale metabolic model of Shewanella woodyi ATCC 51908. It holds 8 reactions and 5 genes.

1. GTP 7,8-8,9-dihydrolase, EC 3.5.4.16
   H2O + GTP -> Formamidopyrimidine nucleoside triphosphate  (cytosol)
   Genes: peg.4508

2. Formamidopyrimidine nucleoside triphosphate 7,8-8,9-dihydrolase, EC 3.5.4.16
   H2O + Formamidopyrimidine nucleoside triphosphate <-> Formate + H+ + 2,5-Diaminopyrimidine nucleoside triphosphate  (cytosol)
   Genes: peg.4508

3. GTP 7,8-8,9-dihydrolase, EC 3.5.4.16
   2,5-Diaminopyrimidine nucleoside triphosphate <-> 2,5-Diamino-6-(5'-triphosphoryl-3',4'-trihydroxy-2'-oxopentyl)- amino-4-oxopyrimidine  (cytosol)
   Genes: peg.4508

4. 2-Amino-4-hydroxy-6-(erythro-1,2,3-trihydroxypropyl), EC 3.5.4.16
   2,5-Diamino-6-(5'-triphosphoryl-3',4'-trihydroxy-2'-oxopentyl)- amino-4-oxopyrimidine -> H2O + 7,8-Dihydroneopterin 3'-triphosphate  (cytosol)
   Genes: peg.4508

5. NADH:6,7-dihydropteridine oxidoreductase, EC 1.5.1.34
   NADH + H+ + Dihydrobiopterin <-> NAD + Tetrahydrobiopterin  (cytosol)
   Genes: (peg.1112) or (peg.2426)

6. NADPH:6,7-dihydropteridine oxidoreductase, EC 1.5.1.34
   NADPH + H+ + Dihydrobiopterin <-> NADP + Tetrahydrobiopterin  (cytosol)
   Genes: (peg.1112) or (peg.2426)

7. L-phenylalanine,tetrahydrobiopterin:oxygen, EC 1.14.16.1
   O2 + L-Phenylalanine + Tetrahydrobiopterin -> L-Tyrosine + 4a-Hydroxytetrahydrobiopterin  (cytosol)
   Genes: peg.1696

8. 4a-hydroxytetrahydrobiopterin hydro-lyase, EC 4.2.1.96
   4a-Hydroxytetrahydrobiopterin <-> H2O + Dihydrobiopterin  (cytosol)
   Genes: peg.1697